One subsystem of Path2Models BMID000000140369, a genome-scale metabolic model of Photobacterium profundum SS9: 3 reactions and 3 genes.
The model assigns no subsystems; reactions are grouped by the KEGG pathway of their KEGG reaction, so a group may be only a fragment of its pathway. Arrows are two-way because the pipeline did not curate directions.

1. 4-Maleylacetoacetate cis-trans-isomerase, EC 5.2.1.2
   4-maleylacetoacetate ⇌ 4-fumarylacetoacetate(2-)  (intracellular)
   Genes: PBPRB1167
   KEGG R03181

2. 4-fumarylacetoacetate fumarylhydrolase, EC 3.7.1.2
   H2O + 4-fumarylacetoacetate(2-) ⇌ H(+) + acetoacetate + fumarate(2-)  (intracellular)
   Genes: PBPRB1166
   KEGG R01364

3. Homogentisate:oxygen 1,2-oxidoreductase (decyclizing), EC 1.13.11.5
   H(+) + 4-maleylacetoacetate ⇌ homogentisate + dioxygen  (intracellular)
   Genes: PBPRB1165
   KEGG R02519

Genes: PBPRB1167, PBPRB1165, PBPRB1166

Subsystem: Styrene degradation